A KEGG organism pathway
Organism: Mycobacterium avium subsp. paratuberculosis K-10 (Prokaryotes > Bacteria > Actinomycetota > Mycobacterium) (part 2 of 3)
Genes are placed on KEGG's reference pathway by orthology. The organism may not use every step.

## Reaction sequence 20
2) Anthranilate <=> N-(5-Phospho-D-ribosyl)anthranilate. N-(5-Phospho-D-ribosyl)anthranilate + Diphosphate <=> Anthranilate + 5-Phospho-alpha-D-ribose 1-diphosphate (R01073, EC 2.4.2.18). Catalysed by anthranilate phosphoribosyltransferase: trpD (MAP_1931c).
3) N-(5-Phospho-D-ribosyl)anthranilate <=> 1-(2-Carboxyphenylamino)-1-deoxy-D-ribulose 5-phosphate (R03509, EC 5.3.1.24). Catalysed by phosphoribosyl isomerase A: hisA.
4) 1-(2-Carboxyphenylamino)-1-deoxy-D-ribulose 5-phosphate <=> Indoleglycerol phosphate. 1-(2-Carboxyphenylamino)-1-deoxy-D-ribulose 5-phosphate <=> Indoleglycerol phosphate + CO2 + H2O (R03508, EC 4.1.1.48). Catalysed by indole-3-glycerol phosphate synthase: trpC (MAP_1305).
5) Indoleglycerol phosphate <=> L-Tryptophan. L-Serine + Indoleglycerol phosphate <=> L-Tryptophan + D-Glyceraldehyde 3-phosphate + H2O (R02722, EC 4.2.1.20). Catalysed by tryptophan synthase alpha chain: trpA (MAP_1307); tryptophan synthase beta chain: trpB (MAP_1306).

## Reaction sequence 21 (genes listed for only part of it)
1) D-Glucose 1-phosphate <=> ADP-glucose. ATP + D-Glucose 1-phosphate <=> Diphosphate + ADP-glucose (R00948, EC 2.7.7.27). Catalysed by glucose-1-phosphate adenylyltransferase: glgC (MAP_2564c).
2) ADP-glucose <=> Amylose. Reaction R02421. No gene is listed for this step.
3) Amylose <=> Starch (R02110, EC 2.4.1.18). Catalysed by 1,4-alpha-glucan branching enzyme: glgB (MAP_2434); 1,4-alpha-glucan branching enzyme: MAP_3063.
4) Starch <=> Maltodextrin. Starch + n H2O <=> (n+1) Maltodextrin (R11261, EC 3.2.1.68). Catalysed by isoamylase: glgX (MAP_1270c), glgX (MAP_3262c).
5) Maltodextrin <=> 1-alpha-D-[(1->4)-alpha-D-Glucosyl](n-1)-alpha-D-glucopyranoside (R01824, EC 5.4.99.15). Catalysed by (1->4)-alpha-D-glucan 1-alpha-D-glucosylmutase: glgY (MAP_1269c).
6) 1-alpha-D-[(1->4)-alpha-D-Glucosyl](n-1)-alpha-D-glucopyranoside <=> alpha,alpha-Trehalose. 1-alpha-D-[(1->4)-alpha-D-Glucosyl](n-1)-alpha-D-glucopyranoside + H2O <=> alpha,alpha-Trehalose + Maltodextrin (R11256, EC 3.2.1.141). Catalysed by maltooligosyltrehalose trehalohydrolase: glgZ (MAP_1268c).

## Reaction sequence 22
1) Chorismate <=> Prephenate (R01715, EC 5.4.99.5). Catalysed by chorismate mutase: MAP_0892c, MAP_1608c.
2) Prephenate <=> Phenylpyruvate. Prephenate <=> Phenylpyruvate + H2O + CO2 (R01373, EC 4.2.1.51). Catalysed by prephenate dehydratase: pheA (MAP_0193).
3) Phenylpyruvate <=> L-Phenylalanine. L-Phenylalanine + 2-Oxoglutarate <=> Phenylpyruvate + L-Glutamate (R00694, EC 2.6.1.9). Catalysed by histidinol-phosphate aminotransferase: hisC2, hisC, cobC, MAP_4211.

## Further reactions
  Obtusifoliol <=> 4alpha-Methyl-5alpha-ergosta-8,14,24(28)-trien-3beta-ol. Obtusifoliol + 3 [Reduced NADPH---hemoprotein reductase] + 3 Oxygen <=> 4alpha-Methyl-5alpha-ergosta-8,14,24(28)-trien-3beta-ol + Formate + 3 [Oxidized NADPH---hemoprotein reductase] + 4 H2O (R05731, EC 1.14.14.154). Catalysed by sterol 14alpha-demethylase: MAP_0598c.
  Lanosterol <=> 4,4-Dimethyl-5alpha-cholesta-8,14,24-trien-3beta-ol. Lanosterol + 3 [Reduced NADPH---hemoprotein reductase] + 3 Oxygen <=> 4,4-Dimethyl-5alpha-cholesta-8,14,24-trien-3beta-ol + Formate + 3 [Oxidized NADPH---hemoprotein reductase] + 4 H2O (R05640, EC 1.14.14.154). Catalysed by sterol 14alpha-demethylase: MAP_0598c.
  OPC8-CoA <=> trans-2-Enoyl-OPC8-CoA. OPC8-CoA + FAD <=> trans-2-Enoyl-OPC8-CoA + FADH2 (R07888, EC 1.3.3.6). Catalysed by acyl-CoA oxidase: MAP_2101.
  3-Oxo-OPC8-CoA <=> OPC6-CoA. OPC6-CoA + Acetyl-CoA <=> CoA + 3-Oxo-OPC8-CoA (R07891, EC 2.3.1.16). Catalysed by acetyl-CoA acyltransferase: fadA6 (MAP_0510), fadA5 (MAP_0521c), MAP_0686, MAP_2060c, fadA6 (MAP_0724), fadA6 (MAP_2646c), ltp1 (MAP_2897c), fadA6 (MAP_3337).
  OPC6-CoA <=> trans-2-Enoyl-OPC6-CoA. OPC6-CoA + FAD <=> trans-2-Enoyl-OPC6-CoA + FADH2 (R07892, EC 1.3.3.6). Catalysed by acyl-CoA oxidase: MAP_2101.
  3-Oxo-OPC6-CoA <=> OPC4-CoA. OPC4-CoA + Acetyl-CoA <=> CoA + 3-Oxo-OPC6-CoA (R07895, EC 2.3.1.16). Catalysed by acetyl-CoA acyltransferase: fadA6, fadA5, MAP_0686, MAP_2060c, ltp1.
  OPC4-CoA <=> trans-2-Enoyl-OPC4-CoA. OPC4-CoA + FAD <=> trans-2-Enoyl-OPC4-CoA + FADH2 (R07896, EC 1.3.3.6). Catalysed by acyl-CoA oxidase: MAP_2101.
  3-Oxo-OPC4-CoA <=> (+)-7-Isojasmonic acid CoA. (+)-7-Isojasmonic acid CoA + Acetyl-CoA <=> CoA + 3-Oxo-OPC4-CoA (R07899, EC 2.3.1.16). Catalysed by acetyl-CoA acyltransferase: fadA6, fadA5, MAP_0686, MAP_2060c, ltp1.
  Acetyl-CoA <=> Acetoacetyl-CoA. 2 Acetyl-CoA <=> CoA + Acetoacetyl-CoA (R00238, EC 2.3.1.16, 2.3.1.9). Catalysed by acetyl-CoA C-acetyltransferase: fadA6, fadA5, MAP_0542c, MAP_0686, fadA (MAP_0789), MAP_0898, MAP_1021c, MAP_1577, fadA (MAP_1714), MAP_2060c, MAP_2384, fadA3 (MAP_2407c), fadA4 (MAP_2436c), fadA2 (MAP_3693); acetyl-CoA acyltransferase: fadA6, fadA5, MAP_0686, MAP_2060c, ltp1.
  trans-Anhydromevalonate 5-phosphate <=> Isopentenyl phosphate. trans-Anhydromevalonate 5-phosphate <=> Isopentenyl phosphate + CO2 (R12895, EC 4.1.1.126). Catalysed by flavin prenyltransferase: MAP_1635c.
  2-Phosphoglycolate <=> Glycolate. 2-Phosphoglycolate + H2O <=> Glycolate + Orthophosphate (R01334, EC 3.1.3.18). Catalysed by phosphoglycolate phosphatase: MAP_1984.
  Glycolate + Oxygen <=> Glyoxylate + Hydrogen peroxide (R00475, EC 1.1.3.15). Catalysed by glycolate dehydrogenase FAD-linked subunit: MAP_2517.
  Hydrogen peroxide <=> Oxygen. 2 Hydrogen peroxide <=> Oxygen + 2 H2O (R00009, EC 1.11.1.6). Catalysed by catalase: MAP_1725c, MAP_2744c, catB (MAP_3236), MAP_3682, MAP_3683.
  Glycine <=> L-Serine. 5,10-Methylenetetrahydrofolate + Glycine + H2O <=> Tetrahydrofolate + L-Serine (R00945, EC 2.1.2.1). Catalysed by glycine hydroxymethyltransferase: glyA (MAP_2699c).
  Glycine <=> Ammonia. Glycine + Tetrahydrofolate + NAD+ <=> 5,10-Methylenetetrahydrofolate + Ammonia + CO2 + NADH + H+ (R01221, EC 1.4.1.27). Catalysed by glycine cleavage system P protein (glycine dehydrogenase): gcvB (MAP_1545); dihydrolipoyl dehydrogenase: MAP_3956; glycine cleavage system T protein (aminomethyltransferase): gcvT (MAP_1951c); glycine cleavage system H protein: gcvH (MAP_1539).
  4-Hydroxy-3-polyprenylbenzoate <=> 2-Polyprenylphenol. 2-Polyprenylphenol + CO2 <=> 4-Hydroxy-3-polyprenylbenzoate (R04985, EC 4.1.1.98). Catalysed by flavin prenyltransferase: MAP_1635c.
  2-Methoxy-6-all-trans-polyprenyl-1,4-benzoquinol <=> 5-Methoxy-2-methyl-3-(all-trans-polyprenyl)benzene-1,4-diol. S-Adenosyl-L-methionine + 2-Methoxy-6-all-trans-polyprenyl-1,4-benzoquinol <=> S-Adenosyl-L-homocysteine + 5-Methoxy-2-methyl-3-(all-trans-polyprenyl)benzene-1,4-diol (R09737, EC 2.1.1.201). Catalysed by demethylmenaquinone methyltransferase / 2-methoxy-6-polyprenyl-1,4-benzoquinol methylase: ubiE.
  D-Fructose 6-phosphate <=> D-Mannose 6-phosphate. D-Mannose 6-phosphate <=> D-Fructose 6-phosphate (R00772, EC 5.3.1.8). Catalysed by mannose-6-phosphate isomerase: manA (MAP_3367c).
  D-Mannose 6-phosphate <=> D-Mannose 1-phosphate (R01818, EC 5.4.2.8). Catalysed by phosphomannomutase: pmmA (MAP_3369c), pmmB (MAP_3430).
  D-Mannose 1-phosphate <=> GDP-mannose. GTP + D-Mannose 1-phosphate <=> Diphosphate + GDP-mannose (R00885, EC 2.7.7.13). Catalysed by mannose-1-phosphate guanylyltransferase: rmlA2 (MAP_3378c).
  L-Galactose <=> L-Galactono-1,4-lactone. L-Galactose + NAD+ <=> L-Galactono-1,4-lactone + NADH + H+ (R07675, EC 1.1.1.122). Catalysed by D-threo-aldose 1-dehydrogenase: MAP_0955.
  Anthraniloyl-CoA <=> 2-Methylquinolin-4-ol. Anthraniloyl-CoA + 2 Malonyl-CoA <=> 2-Methylquinolin-4-ol + 3 CO2 + 3 CoA (R12049, EC 2.3.1.-). Catalysed by acyl carrier protein: MAP_1555c.
  Indoleglycerol phosphate <=> Indole. Indoleglycerol phosphate <=> Indole + D-Glyceraldehyde 3-phosphate (R02340, EC 4.2.1.20). Catalysed by tryptophan synthase alpha chain: trpA; tryptophan synthase beta chain: trpB.
  L-Methionine <=> S-Adenosyl-L-methionine. Orthophosphate + Diphosphate + S-Adenosyl-L-methionine <=> ATP + L-Methionine + H2O (R00177, EC 2.5.1.6). Catalysed by S-adenosylmethionine synthetase: metK (MAP_1126).
  L-4-Hydroxyphenylglycine + L-Arginine + L-Serine <=> Nocardicin G. 5 ATP + 3 L-4-Hydroxyphenylglycine + L-Arginine + L-Serine + H2O <=> 5 AMP + 5 Diphosphate + Nocardicin G + L-4-Hydroxyphenylglycyl-L-arginine (R10880). Catalysed by MbtH protein: mbtH (MAP_1872c), mbtH (MAP_2169c).
  Fe-coproporphyrin III <=> Heme. Fe-coproporphyrin III + 2 Hydrogen peroxide <=> Heme + 2 CO2 + 4 H2O (R11522, EC 1.3.98.5). Catalysed by hydrogen peroxide-dependent heme synthase: MAP_2797c.
  L-Arogenate <=> L-Phenylalanine. L-Arogenate <=> L-Phenylalanine + H2O + CO2 (R00691, EC 4.2.1.51). Catalysed by prephenate dehydratase: pheA.
  Lanosterol <=> 4,4-Dimethyl-5alpha-cholesta-8,14,24-trien-3beta-ol. Lanosterol + 6 Reduced ferredoxin + 6 H+ + 3 Oxygen <=> 4,4-Dimethyl-5alpha-cholesta-8,14,24-trien-3beta-ol + Formate + 6 Oxidized ferredoxin + 4 H2O (R12323, EC 1.14.15.36). Catalysed by sterol 14alpha-demethylase: MAP_0598c.
  Acyl-carrier protein + Malonyl-CoA <=> Malonyl-[acyl-carrier protein]. Malonyl-CoA + Acyl-carrier protein <=> CoA + Malonyl-[acyl-carrier protein] (R01626, EC 2.3.1.39). Catalysed by [acyl-carrier-protein] S-malonyltransferase: fabD (MAP_1996), fabD2 (MAP_4122).
  Links Long-chain acyl-[acyl-carrier protein] + Malonyl-[acyl-carrier protein] and Acyl-carrier protein + Long-chain 3-oxoacyl-[acyl-carrier protein]. Long-chain acyl-[acyl-carrier protein] + Malonyl-[acyl-carrier protein] <=> Long-chain 3-oxoacyl-[acyl-carrier protein] + CO2 + Acyl-carrier protein (R13258, EC 2.3.1.293). Catalysed by meromycolic acid 3-oxoacyl-[acyl-carrier protein] synthase I: kasA (MAP_1998), kasB (MAP_3485).
  Links Very-long-chain acyl-[acyl-carrier protein] + Malonyl-[acyl-carrier protein] and Acyl-carrier protein + Very-long-chain 3-oxoacyl-[acyl-carrier protein]. Very-long-chain acyl-[acyl-carrier protein] + Malonyl-[acyl-carrier protein] <=> Very-long-chain 3-oxoacyl-[acyl-carrier protein] + CO2 + Acyl-carrier protein (R13262, EC 2.3.1.293). Catalysed by meromycolic acid 3-oxoacyl-[acyl-carrier protein] synthase I: kasA, kasB.
  Ultra-long-chain mono-unsaturated acyl-[acyl-carrier protein] + Malonyl-[acyl-carrier protein] <=> Ultra-long-chain mono-unsaturated 3-oxo-fatty acyl-[acyl-carrier protein]. Ultra-long-chain mono-unsaturated acyl-[acyl-carrier protein] + Malonyl-[acyl-carrier protein] <=> Ultra-long-chain mono-unsaturated 3-oxo-fatty acyl-[acyl-carrier protein] + CO2 + Acyl-carrier protein (R13266, EC 2.3.1.293). Catalysed by meromycolic acid 3-oxoacyl-[acyl-carrier protein] synthase I: kasA, kasB.
  Ultra-long-chain mono-unsaturated 3-oxo-fatty acyl-[acyl-carrier protein] <=> Ultra-long-chain mono-unsaturated (3R)-3-hydroxyacyl-[acyl-carrier protein]. Ultra-long-chain mono-unsaturated (3R)-3-hydroxyacyl-[acyl-carrier protein] + NADP+ <=> Ultra-long-chain mono-unsaturated 3-oxo-fatty acyl-[acyl-carrier protein] + NADPH + H+ (R13267, EC 1.1.1.-). Catalysed by meromycolic acid 3-oxoacyl-[acyl-carrier protein] reductase: fabG1 (MAP_1209).
  Ultra-long-chain mono-unsaturated (3R)-3-hydroxyacyl-[acyl-carrier protein] <=> Ultra-long-chain mono-unsaturated trans-2-enoyl-[acyl-carrier protein]. Ultra-long-chain mono-unsaturated (3R)-3-hydroxyacyl-[acyl-carrier protein] <=> Ultra-long-chain mono-unsaturated trans-2-enoyl-[acyl-carrier protein] + H2O (R13268, EC 4.2.1.-). Catalysed by meromycolic acid (3R)-3-hydroxyacyl-[acyl-carrier protein] dehydratase HadA: MAP_4107; meromycolic acid (3R)-3-hydroxyacyl-[acyl-carrier protein] dehydratase HadB: MAP_4108.
  Ultra-long-chain mono-unsaturated trans-2-enoyl-[acyl-carrier protein] <=> Ultra-long-chain mono-unsaturated acyl-[acyl-carrier protein]. Ultra-long-chain mono-unsaturated acyl-[acyl-carrier protein] + NAD+ <=> Ultra-long-chain mono-unsaturated trans-2-enoyl-[acyl-carrier protein] + NADH + H+ (R13269, EC 1.3.1.118). Catalysed by meromycolic acid enoyl-[acyl-carrier protein] reductase: inhA (MAP_1210).
  Ultra-long-chain di-unsaturated acyl-[acyl-carrier protein] + Malonyl-[acyl-carrier protein] <=> Ultra-long-chain di-unsaturated 3-oxo-fatty acyl-[acyl-carrier protein]. Ultra-long-chain di-unsaturated acyl-[acyl-carrier protein] + Malonyl-[acyl-carrier protein] <=> Ultra-long-chain di-unsaturated 3-oxo-fatty acyl-[acyl-carrier protein] + CO2 + Acyl-carrier protein (R13270, EC 2.3.1.294). Catalysed by meromycolic acid 3-oxoacyl-[acyl-carrier protein] synthase II: kasB, kasB (MAP_1999).
  Ultra-long-chain di-unsaturated 3-oxo-fatty acyl-[acyl-carrier protein] <=> Ultra-long-chain di-unsaturated (3R)-3-hydroxyacyl-[acyl-carrier protein]. Ultra-long-chain di-unsaturated (3R)-3-hydroxyacyl-[acyl-carrier protein] + NADP+ <=> Ultra-long-chain di-unsaturated 3-oxo-fatty acyl-[acyl-carrier protein] + NADPH + H+ (R13271, EC 1.1.1.-). Catalysed by meromycolic acid 3-oxoacyl-[acyl-carrier protein] reductase: fabG1.
  Ultra-long-chain di-unsaturated (3R)-3-hydroxyacyl-[acyl-carrier protein] <=> Ultra-long-chain di-unsaturated trans-2-enoyl-[acyl-carrier protein]. Ultra-long-chain di-unsaturated (3R)-3-hydroxyacyl-[acyl-carrier protein] <=> Ultra-long-chain di-unsaturated trans-2-enoyl-[acyl-carrier protein] + H2O (R13272, EC 4.2.1.-). Catalysed by meromycolic acid (3R)-3-hydroxyacyl-[acyl-carrier protein] dehydratase HadB: MAP_4108; meromycolic acid (3R)-3-hydroxyacyl-[acyl-carrier protein] dehydratase HadC: MAP_4109; meromycolic acid (3R)-3-hydroxyacyl-[acyl-carrier protein] dehydratase HadD: MAP_3996c.
  Ultra-long-chain di-unsaturated trans-2-enoyl-[acyl-carrier protein] <=> Ultra-long-chain di-unsaturated acyl-[acyl-carrier protein]. Ultra-long-chain di-unsaturated acyl-[acyl-carrier protein] + NAD+ <=> Ultra-long-chain di-unsaturated trans-2-enoyl-[acyl-carrier protein] + NADH + H+ (R13273, EC 1.3.1.118). Catalysed by meromycolic acid enoyl-[acyl-carrier protein] reductase: inhA.
  Acetyl-CoA <=> Malonyl-CoA. ATP + Acetyl-CoA + HCO3- <=> ADP + Orthophosphate + Malonyl-CoA (R00742, EC 6.4.1.2). Catalysed by acetyl-CoA carboxylase biotin carboxyl carrier protein: MAP_3322c; acetyl-CoA/propionyl-CoA/long-chain acyl-CoA carboxylase, biotin carboxylase, biotin carboxyl carrier protein: accA3 (MAP_3404); acetyl-CoA/propionyl-CoA carboxylase carboxyl transferase subunit: accD6 (MAP_2000).
  Acetaldehyde <=> Acetate. Acetaldehyde + NAD+ + H2O <=> Acetate + NADH + H+ (R00710, EC 1.2.1.3). Catalysed by aldehyde dehydrogenase (NAD+): aldA (MAP_0602), aldA (MAP_0755), MAP_1658, MAP_2338, MAP_2583c, MAP_2648c, MAP_3513, MAP_3566, MAP_3662c.
  Acetate <=> Acetyl-CoA. ATP + Acetate + CoA <=> AMP + Diphosphate + Acetyl-CoA (R00235, EC 6.2.1.1). Catalysed by acetyl-CoA synthetase: acs (MAP_0407c).
  Propanoyl-CoA + Acetyl-CoA <=> 2-Methylacetoacetyl-CoA. Propanoyl-CoA + Acetyl-CoA <=> CoA + 2-Methylacetoacetyl-CoA (R00927, EC 2.3.1.16). Catalysed by acetyl-CoA acyltransferase: fadA6, fadA5, MAP_0686, MAP_2060c, ltp1.
  cis-beta-D-Glucosyl-2-hydroxycinnamate <=> cis-2-Hydroxycinnamate. cis-beta-D-Glucosyl-2-hydroxycinnamate + H2O <=> cis-2-Hydroxycinnamate + D-Glucose (R04998, EC 3.2.1.21). Catalysed by beta-glucosidase: bglS (MAP_3625).
  Acetaldehyde <=> Acetate. Acetaldehyde + NADP+ + H2O <=> Acetate + NADPH + H+ (R00711, EC 1.2.1.-). Catalysed by aldehyde dehydrogenase: MAP_3952.
  Malonyl-CoA <=> Dodecanoyl-[acyl-carrier protein]. Malonyl-CoA + Acetyl-CoA <=> Dodecanoyl-[acyl-carrier protein] (R11671). Catalysed by 3-oxoacyl-[acyl-carrier protein] reductase: MAP_0508, MAP_0709, MAP_1377, MAP_1442, MAP_1475, MAP_1707, MAP_2393c, fabG2 (MAP_2408c), MAP_3328c, fabG4 (MAP_3692c), MAP_4293; [acyl-carrier-protein] S-malonyltransferase: fabD, fabD2.
  Pyruvate <=> Phosphoenolpyruvate. ATP + Pyruvate <=> ADP + Phosphoenolpyruvate (R00200, EC 2.7.1.40). Catalysed by pyruvate kinase: pykA (MAP_1310).
  Pyruvate <=> Acetyl-CoA. Pyruvate + CoA + NAD+ <=> Acetyl-CoA + CO2 + NADH + H+ (R00209, EC 1.2.1.104). Catalysed by pyruvate dehydrogenase E1 component: aceE (MAP_1994); dihydrolipoyl dehydrogenase: MAP_3956; pyruvate dehydrogenase E2 component (dihydrolipoyllysine-residue acetyltransferase): sucB (MAP_1956).
  Pyruvate <=> Acetyl-CoA. 2 Reduced ferredoxin + Acetyl-CoA + CO2 + 2 H+ <=> 2 Oxidized ferredoxin + Pyruvate + CoA (R01196, EC 1.2.7.11). Catalysed by 2-oxoglutarate/2-oxoacid ferredoxin oxidoreductase subunit alpha: MAP_2277c; 2-oxoglutarate/2-oxoacid ferredoxin oxidoreductase subunit beta: MAP_2276c.
  Oxaloacetate <=> Phosphoenolpyruvate. GTP + Oxaloacetate <=> GDP + Phosphoenolpyruvate + CO2 (R00431, EC 4.1.1.32). Catalysed by phosphoenolpyruvate carboxykinase (GTP): pckA (MAP_3646).
  Oxaloacetate <=> Phosphoenolpyruvate. ITP + Oxaloacetate <=> IDP + Phosphoenolpyruvate + CO2 (R00726, EC 4.1.1.32). Catalysed by phosphoenolpyruvate carboxykinase (GTP): pckA.
  4-Coumarate <=> 4-Hydroxystyrene. 4-Coumarate <=> 4-Hydroxystyrene + CO2 (R02952, EC 4.1.1.102). Catalysed by flavin prenyltransferase: MAP_1635c.
  Sinapyl alcohol <=> Syringyl lignin (R03919, EC 1.11.1.21). Catalysed by catalase-peroxidase: katG (MAP_1668c).
  Dopamine <=> 3,4-Dihydroxyphenylacetaldehyde. Dopamine + H2O + Oxygen <=> 3,4-Dihydroxyphenylacetaldehyde + Ammonia + Hydrogen peroxide (R04300, EC 1.4.3.4). Catalysed by monoamine oxidase: MAP_3228.
  L-Tyrosine <=> 3-(4-Hydroxyphenyl)pyruvate. L-Tyrosine + 2-Oxoglutarate <=> 3-(4-Hydroxyphenyl)pyruvate + L-Glutamate (R00734, EC 2.6.1.9). Catalysed by histidinol-phosphate aminotransferase: hisC2, hisC, cobC, MAP_4211.
  Coniferyl alcohol <=> Guaiacyl lignin (R02596, EC 1.11.1.21). Catalysed by catalase-peroxidase: katG.
  4-Coumaryl alcohol <=> p-Hydroxyphenyl lignin (R04007, EC 1.11.1.21). Catalysed by catalase-peroxidase: katG.
  Isopentenyl diphosphate + Geranyl diphosphate <=> 2-cis,6-trans-Farnesyl diphosphate. Geranyl diphosphate + Isopentenyl diphosphate <=> 2-cis,6-trans-Farnesyl diphosphate + Diphosphate (R08528, EC 2.5.1.68). Catalysed by short-chain Z-isoprenyl diphosphate synthase: MAP_2703c.
  2-cis,6-trans-Farnesyl diphosphate <=> trans,octacis-Decaprenyl diphosphate. 2-cis,6-trans-Farnesyl diphosphate + 7 Isopentenyl diphosphate <=> trans,octacis-Decaprenyl diphosphate + 7 Diphosphate (R09244, EC 2.5.1.86). Catalysed by trans,polycis-decaprenyl diphosphate synthase: MAP_2141c.
  Dimethylallyl diphosphate <=> tRNA containing 6-isopentenyladenosine. Dimethylallyl diphosphate + tRNA adenine <=> Diphosphate + tRNA containing 6-isopentenyladenosine (R01122, EC 2.5.1.75). Catalysed by tRNA dimethylallyltransferase: miaA (MAP_2841c).
  Dimethylallyl diphosphate <=> 1-Hydroxy-2-methyl-2-butenyl 4-diphosphate. Dimethylallyl diphosphate + 2 Oxidized ferredoxin + H2O <=> 1-Hydroxy-2-methyl-2-butenyl 4-diphosphate + 2 Reduced ferredoxin + 2 H+ (R08210, EC 1.17.7.4). Catalysed by 4-hydroxy-3-methylbut-2-en-1-yl diphosphate reductase: lytB'.
  Menaquinone <=> Menaquinol. Menaquinone + H+ + NADH <=> Menaquinol + NAD+ (R02964, EC 1.6.5.2). Catalysed by NAD(P)H dehydrogenase (quinone): MAP_3035.
  2,3-Dihydroxybenzoate <=> Enterochelin. 6 ATP + 3 2,3-Dihydroxybenzoate + 3 L-Serine <=> Enterochelin + 6 AMP + 6 Diphosphate (R07644, EC 6.3.2.14). Catalysed by enterobactin synthetase component D / holo-[acyl-carrier protein] synthase: MAP_2899c.
  Isochorismate <=> Salicylate. Isochorismate <=> Salicylate + Pyruvate (R06602, EC 4.2.99.21). Catalysed by salicylate synthetase: trpE2 (MAP_2205c).
  Phylloquinol <=> Phylloquinone. Phylloquinone + NADH + H+ <=> Phylloquinol + NAD+ (R03816, EC 1.6.5.2). Catalysed by NAD(P)H dehydrogenase (quinone): MAP_3035.
  Diacetyl <=> (S)-Acetoin. Diacetyl + NADH + H+ <=> (S)-Acetoin + NAD+ (R09078, EC 1.1.1.304). Catalysed by meso-butanediol dehydrogenase / (S,S)-butanediol dehydrogenase / diacetyl reductase: MAP_0079.
  L-Valine <=> 3-Methyl-2-oxobutanoic acid. L-Valine + Pyruvate <=> 3-Methyl-2-oxobutanoic acid + L-Alanine (R01215, EC 2.6.1.66). Catalysed by alanine-synthesizing transaminase: aspC (MAP_3830c).
  2-Oxoglutarate <=> Succinyl-CoA. 2 Reduced ferredoxin + Succinyl-CoA + CO2 + 2 H+ <=> 2 Oxidized ferredoxin + 2-Oxoglutarate + CoA (R01197, EC 1.2.7.11, 1.2.7.3). Catalysed by 2-oxoglutarate/2-oxoacid ferredoxin oxidoreductase subunit alpha: MAP_2277c; 2-oxoglutarate/2-oxoacid ferredoxin oxidoreductase subunit beta: MAP_2276c.
  2-Oxoglutarate <=> Succinyl-CoA. 2-Oxoglutarate + CoA + NAD+ <=> Succinyl-CoA + CO2 + NADH + H+ (R08549, EC 1.2.1.105). Catalysed by dihydrolipoyl dehydrogenase: MAP_3956; multifunctional 2-oxoglutarate metabolism enzyme: sucA (MAP_2536).
  L-Glutamate <=> 2-Oxoglutarate. 2 L-Glutamate + NADP+ <=> L-Glutamine + 2-Oxoglutarate + NADPH + H+ (R00114, EC 1.4.1.13). Catalysed by glutamate synthase (NADPH) large chain: gltB (MAP_0172); glutamate synthase (NADPH) small chain: gltD (MAP_0173).
  L-Glutamate <=> L-Glutamyl 5-phosphate. ATP + L-Glutamate <=> ADP + L-Glutamyl 5-phosphate (R00239, EC 2.7.2.11). Catalysed by glutamate 5-kinase: proB (MAP_2263c).
  L-Glutamate <=> N-Acetyl-L-glutamate. Acetyl-CoA + L-Glutamate <=> CoA + N-Acetyl-L-glutamate (R00259, EC 2.3.1.1). Catalysed by amino-acid N-acetyltransferase: MAP_2858; glutamate N-acetyltransferase / amino-acid N-acetyltransferase: argJ (MAP_1362); N-acetylglutamate synthase: MAP_3917c.
  N-Acetyl-L-glutamate <=> N-Acetyl-L-glutamate 5-phosphate. ATP + N-Acetyl-L-glutamate <=> ADP + N-Acetyl-L-glutamate 5-phosphate (R02649, EC 2.7.2.8). Catalysed by acetylglutamate kinase: argB (MAP_1363).
  Uroporphyrinogen I <=> Coproporphyrinogen I. Uroporphyrinogen I <=> Coproporphyrinogen I + 4 CO2 (R04972, EC 4.1.1.37). Catalysed by uroporphyrinogen decarboxylase: hemE.
  Coproporphyrinogen III <=> Coproporphyrin III. Coproporphyrinogen III + 3 Oxygen <=> Coproporphyrin III + 3 Hydrogen peroxide (R04178, EC 1.3.3.15). Catalysed by protoporphyrinogen/coproporphyrinogen III oxidase: hemY'.
  Protoporphyrin <=> Magnesium protoporphyrin. ATP + Protoporphyrin + Magnesium cation + H2O <=> ADP + Orthophosphate + Magnesium protoporphyrin + 2 H+ (R03877, EC 6.6.1.1). Catalysed by magnesium chelatase subunit D: MAP_2919c; magnesium chelatase subunit I: MAP_0905.
  Heme <=> Heme O. Heme + H2O + trans,trans-Farnesyl diphosphate <=> Heme O + Diphosphate (R07411, EC 2.5.1.141). Catalysed by heme o synthase: ctaB (MAP_1179).
  Heme O <=> Heme A. Heme O + H2O + 2 Acceptor <=> Heme A + 2 Reduced acceptor (R07412, EC 1.17.99.9). Catalysed by heme a synthase: MAP_1182c.
  3-Phospho-D-glycerate <=> 3-Phospho-D-glyceroyl phosphate. ATP + 3-Phospho-D-glycerate <=> ADP + 3-Phospho-D-glyceroyl phosphate (R01512, EC 2.7.2.3). Catalysed by phosphoglycerate kinase: pgk (MAP_1165).
  3-Phospho-D-glycerate <=> 3-Phosphonooxypyruvate. 3-Phospho-D-glycerate + NAD+ <=> 3-Phosphonooxypyruvate + NADH + H+ (R01513, EC 1.1.1.95). Catalysed by D-3-phosphoglycerate dehydrogenase / 2-oxoglutarate reductase: serA (MAP_3033c), MAP_4194c.
  L-Serine <=> Pyruvate. L-Serine <=> Pyruvate + Ammonia (R00220, EC 4.3.1.19). Catalysed by threonine dehydratase: ilvA (MAP_1264).
  L-Serine <=> O-Phospho-L-serine. O-Phospho-L-serine + H2O <=> L-Serine + Orthophosphate (R00582, EC 3.1.3.3). Catalysed by phosphoserine phosphatase: serB2 (MAP_3090c).
  O-Phospho-L-serine <=> 3-Phosphonooxypyruvate. O-Phospho-L-serine + 2-Oxoglutarate <=> 3-Phosphonooxypyruvate + L-Glutamate (R04173, EC 2.6.1.52). Catalysed by phosphoserine aminotransferase: serC (MAP_0823c).
  L-Serine <=> L-Cysteine. L-Serine + Hydrogen sulfide <=> L-Cysteine + H2O (R00891, EC 4.2.1.22). Catalysed by cystathionine beta-synthase: cysM2 (MAP_1024).
  L-Serine <=> L-Cystathionine. L-Serine + L-Homocysteine <=> L-Cystathionine + H2O (R01290, EC 4.2.1.22). Catalysed by cystathionine beta-synthase: cysM2.
  L-Cystathionine <=> L-Cysteine. L-Cystathionine + H2O <=> L-Cysteine + Ammonia + 2-Oxobutanoate (R01001, EC 4.4.1.1). Catalysed by cystathionine gamma-lyase: MAP_3053c.
  L-Cystathionine <=> L-Homocysteine. L-Cystathionine + H2O <=> L-Homocysteine + Ammonia + Pyruvate (R01286, EC 4.4.1.13). Catalysed by cysteine-S-conjugate beta-lyase: MAP_2055.
  L-Homocysteine <=> L-Methionine. 5-Methyltetrahydrofolate + L-Homocysteine <=> Tetrahydrofolate + L-Methionine (R00946, EC 2.1.1.13). Catalysed by 5-methyltetrahydrofolate--homocysteine methyltransferase: metH (MAP_1859c).
  2-(2'-Methylthio)ethylmalic acid <=> 3-(2'-Methylthio)ethylmalic acid (R08620, EC 4.2.1.170). Catalysed by 3-isopropylmalate/(R)-2-methylmalate dehydratase large subunit: MAP_2255, leuC.
  2-Oxo-5-methylthiopentanoic acid <=> Homomethionine. 2-Oxo-5-methylthiopentanoic acid + L-Amino acid <=> Homomethionine + 2-Oxo acid (R08622, EC 2.6.1.-). Catalysed by branched-chain amino acid aminotransferase: ilvE.
  L-Homocysteine <=> L-Methionine. 5-Methyltetrahydropteroyltri-L-glutamate + L-Homocysteine <=> Tetrahydropteroyltri-L-glutamate + L-Methionine (R04405, EC 2.1.1.14). Catalysed by 5-methyltetrahydropteroyltriglutamate--homocysteine methyltransferase: metE (MAP_2661).
  L-Homocysteine <=> L-Methionine. S-Methyl-L-methionine + L-Homocysteine <=> 2 L-Methionine (R11063, EC 2.1.1.10). Catalysed by homocysteine S-methyltransferase: MAP_2279.
  D-Glycerate <=> 2-Phospho-D-glycerate. D-Glycerate + ATP <=> 2-Phospho-D-glycerate + ADP (R08572, EC 2.7.1.165). Catalysed by glycerate 2-kinase: MAP_1945c.
  2-Phospho-D-glycerate <=> Phosphoenolpyruvate. 2-Phospho-D-glycerate <=> Phosphoenolpyruvate + H2O (R00658, EC 4.2.1.11). Catalysed by enolase 1/2/3: eno (MAP_0990), MAP_3133c.
  2-Phospho-D-glycerate <=> 3-Phospho-D-glycerate (R01518, EC 5.4.2.11). Catalysed by 2,3-bisphosphoglycerate-dependent phosphoglycerate mutase: gpm (MAP_3981).
  Ammonia <=> L-Glutamine. L-Glutamine + H2O <=> L-Glutamate + Ammonia (R00256, EC 3.5.1.2, 6.3.5.5). Catalysed by carbamoyl-phosphate synthase large subunit: carB; carbamoyl-phosphate synthase small subunit: carA; phosphoribosylformylglycinamidine synthase subunit PurQ / glutaminase: purQ (MAP_0626).
  L-Proline <=> (S)-1-Pyrroline-5-carboxylate. L-Proline + NAD+ <=> (S)-1-Pyrroline-5-carboxylate + NADH + H+ (R01248, EC 1.5.1.2). Catalysed by pyrroline-5-carboxylate reductase: proC (MAP_3991).
  L-Proline <=> (S)-1-Pyrroline-5-carboxylate. L-Proline + NADP+ <=> (S)-1-Pyrroline-5-carboxylate + NADPH + H+ (R01251, EC 1.5.1.2). Catalysed by pyrroline-5-carboxylate reductase: proC.
  L-Proline <=> (S)-1-Pyrroline-5-carboxylate. L-Proline + Quinone <=> (S)-1-Pyrroline-5-carboxylate + Hydroquinone (R01253, EC 1.5.5.2). Catalysed by proline dehydrogenase: MAP_2592c.
  ATP + Glycerol <=> ADP + sn-Glycerol 3-phosphate (R00847, EC 2.7.1.30). Catalysed by glycerol kinase: glpK (MAP_0353).
  Links sn-Glycerol 3-phosphate and Glycerol. sn-Glycerol 3-phosphate + H2O <=> Glycerol + Orthophosphate (R00841, EC 3.1.3.21). Catalysed by glycerol-1-phosphatase: MAP_1399.
  Links 1-Acylglycerol and Glycerol. 1-Acylglycerol + H2O <=> Glycerol + Fatty acid (R01351, EC 3.1.1.23). Catalysed by acylglycerol lipase: MAP_3622.
  Links D-Glyceraldehyde and D-Glycerate. D-Glyceraldehyde + NAD+ + H2O <=> D-Glycerate + NADH + H+ (R01752, EC 1.2.1.3). Catalysed by aldehyde dehydrogenase (NAD+): aldA, MAP_1658, MAP_2338, MAP_2583c, MAP_2648c, MAP_3513, MAP_3566, MAP_3662c.
  CDP-diacylglycerol <=> Phosphatidylserine. CDP-diacylglycerol + L-Serine <=> CMP + Phosphatidylserine (R01800, EC 2.7.8.8). Catalysed by CDP-diacylglycerol---serine O-phosphatidyltransferase: pssA (MAP_3929c).
  Phosphatidylserine <=> Phosphatidylethanolamine. Phosphatidylserine <=> Phosphatidylethanolamine + CO2 (R02055, EC 4.1.1.65). Catalysed by phosphatidylserine decarboxylase: psd (MAP_3930c).
  Phosphatidate <=> CDP-diacylglycerol. CTP + Phosphatidate <=> Diphosphate + CDP-diacylglycerol (R01799, EC 2.7.7.41). Catalysed by phosphatidate cytidylyltransferase: cdsA (MAP_2944c).
  Phosphatidate <=> 1-Acyl-sn-glycerol 3-phosphate. Phosphatidate + CoA <=> 1-Acyl-sn-glycerol 3-phosphate + Acyl-CoA (R02241, EC 2.3.1.51). Catalysed by 1-acyl-sn-glycerol-3-phosphate acyltransferase: MAP_1920c, MAP_2299c.
  1,2-Diacyl-sn-glycerol <=> Phosphatidate. ATP + 1,2-Diacyl-sn-glycerol <=> ADP + Phosphatidate (R02240, EC 2.7.1.107). Catalysed by diacylglycerol kinase (ATP): MAP_2005.
  Links Triacylglycerol and 1,2-Diacyl-sn-glycerol. Triacylglycerol + CoA <=> 1,2-Diacyl-sn-glycerol + Acyl-CoA (R02251, EC 2.3.1.20). Catalysed by wax synthase / diacylglycerol O-acyltransferase: MAP_0347c, MAP_1156, MAP_1453c, MAP_1969c, MAP_2300c, MAP_3347c, MAP_3477, MAP_3657; diacylglycerol O-acyltransferase / trehalose O-mycolyltransferase / mycolyltransferase Ag85: fbpA (MAP_0216), fbpB (MAP_1609c), fbpC2 (MAP_3531c).
  ADP <=> ATP. ATP + NDP <=> ADP + Nucleoside triphosphate (R00331, EC 2.7.4.6). Catalysed by nucleoside-diphosphate kinase: ndkA (MAP_2268c).
  L-Ornithine <=> L-Glutamate 5-semialdehyde. L-Ornithine + 2-Oxoglutarate <=> L-Glutamate 5-semialdehyde + L-Glutamate (R00667, EC 2.6.1.13). Catalysed by ornithine--oxo-acid transaminase: rocD1 (MAP_2094c).
  L-Glutamate 5-semialdehyde <=> L-Glutamyl 5-phosphate. L-Glutamate 5-semialdehyde + Orthophosphate + NADP+ <=> L-Glutamyl 5-phosphate + NADPH + H+ (R03313, EC 1.2.1.41). Catalysed by glutamate-5-semialdehyde dehydrogenase: proA (MAP_2247c).
  N-Acetyl-L-glutamate 5-semialdehyde <=> N-Acetyl-L-glutamate 5-phosphate. N-Acetyl-L-glutamate 5-semialdehyde + Orthophosphate + NADP+ <=> N-Acetyl-L-glutamate 5-phosphate + NADPH + H+ (R03443, EC 1.2.1.38). Catalysed by N-acetyl-gamma-glutamyl-phosphate reductase: argC (MAP_1361).
  S-Adenosylmethioninamine + Putrescine <=> Spermidine. S-Adenosylmethioninamine + Putrescine <=> 5'-Methylthioadenosine + Spermidine (R01920, EC 2.5.1.16). Catalysed by spermidine synthase: speE (MAP_1031c).
  L-Ornithine <=> L-Proline. L-Ornithine <=> L-Proline + Ammonia (R00671, EC 4.3.1.12). Catalysed by arginine dihydrolase / ornithine cyclodeaminase: MAP_2095c.

The pathway described above: Biosynthesis of secondary metabolites - Mycobacterium avium subsp. paratuberculosis K-10
KEGG pathway mpa01110
